Valine, leucine and isoleucine biosynthesis in Veillonella atypica
Subsystem of Veillonella_atypica (ChildrenGutMicrobialGEMs), a genome-scale metabolic model of Veillonella atypica. It holds 9 reactions.

1. 3-Carboxy-3-hydroxy-4-methylpentanoate 3-methyl-2-oxobutanoate-lyase (rxn00902), EC 2.3.3.13
   Acetyl-CoA + H2O + 3-Methyl-2-oxobutanoate => H+ + CoA + 2-Isopropylmalate  (cytosol)

2. 2-Isopropylmalate hydro-lyase (rxn02789), EC 4.2.1.33
   2-Isopropylmalate <=> H2O + 2-Isopropylmaleate  (cytosol)

3. 3-Isopropylmalate hydro-lyase (rxn02811), EC 4.2.1.33
   3-Isopropylmalate <=> H2O + 2-Isopropylmaleate  (cytosol)

4. 2 3 Dihydroxy 3 methylpentanoate hydro lyase (rxn03437), EC 4.2.1.9
   2,3-Dihydroxy-3-methylvalerate => H2O + 3MOP  (cytosol)

5. 3-Isopropylmalate:NAD+ oxidoreductase (rxn03062), EC 1.1.1.85
   NAD + 3-Isopropylmalate <=> H+ + NADH + 2-isopropyl-3-oxosuccinate  (cytosol)

6. 2-Oxo-4-methyl-3-carboxypentanoate decarboxylation (rxn01208)
   H+ + 2-isopropyl-3-oxosuccinate => CO2 + 4MOP  (cytosol)
   Genes: unknown gene

7. 2 3 Dihydroxy 3 methylpentanoate NADP oxidoreductase (rxn03435), EC 1.1.1.86
   NADP + 2,3-Dihydroxy-3-methylvalerate <=> H+ + NADPH + (R)-3-Hydroxy-3-methyl-2-oxopentanoate  (cytosol)

8. (S)-2-Aceto-2-hydroxybutanoate:NADP+ oxidoreductase (isomerizing) (rxn03436), EC 1.1.1.86
   2-Aceto-2-hydroxybutanoate <=> (R)-3-Hydroxy-3-methyl-2-oxopentanoate  (cytosol)

9. 2 3 Dihydroxy 3 methylbutanoate NADP oxidoreductase (rxn03068), EC 1.1.1.86
   NADP + 2,3-Dihydroxy-isovalerate <=> H+ + NADPH + 2-Oxo-3-hydroxyisovalerate  (cytosol)